# 3α,5α,7β,19α,21α,25α-hexahydroxy-Isolithocholate secondary bile acid biosynthesis (hdh operon) (SMP0690161)

Organism: Escherichia coli
Category: Metabolite Pathway / Metabolic
Propagated by homology from SMP0650363

## Description
The biosynthesis of ursocholic acid, a secondary bile acid, is closely associated with the enzymatic activities encoded by the hdh operon in Clostridium absonum. This operon includes two contiguous genes: hdhA, encoding the 7α-hydroxysteroid dehydrogenase (7α-HSDH), and hdhB, coding for the 7β-hydroxysteroid dehydrogenase (7β-HSDH). The process begins with the enzyme 7α-HSDH, which catalyzes the oxidation of cholic acid (CA) at the 7α-hydroxy position, converting it into a 7-keto intermediate. Subsequently, the 7β-HSDH reduces this keto intermediate, but in a stereoselective manner that introduces a 7β-hydroxy group, resulting in the formation of ursocholic acid. The operon appears to be co-regulated, facilitating a coordinated response to bile acids, with promoter and regulatory sequences identified upstream of hdhA and hdhB. The biosynthetic pathway mediated by this operon exemplifies a stereospecific transformation that alters the aromatic configuration of bile acids, enabling bacteria like C. absonum to produce functionally diverse secondary bile acids such as ursocholic acid, which play pivotal roles in host-microbiome interactions and possess potential therapeutic properties.